Transport, thylakoid lumen in Chlamydomonas reinhardtii
Subsystem of iCre1355_auto (FarukEfe/McMasterU-iGEM-2025-Modelling), a genome-scale metabolic model of Chlamydomonas reinhardtii. It holds 18 reactions and 3 genes.

1. alpha-carotene transport
   alpha-Carotene [chloroplast] <=> alpha-Carotene [thylakoid Lumen]

2. beta carotene transport (Thylakoid Lumen)
   beta-Carotene [thylakoid Lumen] <=> beta-Carotene [chloroplast]

3. chlorophyll a transport, lumen
   Chlorophyll a [chloroplast] <=> Chlorophyll a [thylakoid Lumen]

4. chlorophyllide b transport, lumen
   Chlorophyllide b [chloroplast] <=> Chlorophyllide b [thylakoid Lumen]

5. gamma-carotene transport
   gamma-Carotene [chloroplast] <=> gamma-Carotene [thylakoid Lumen]

6. Geranylgeranyl diphosphate transport via diffusion, thylakoid lumen
   Geranylgeranyl diphosphate [chloroplast] <=> Geranylgeranyl diphosphate [thylakoid Lumen]

7. oxidized glutathione transport via diffusion, lumen
   Oxidized glutathione [chloroplast] <=> Oxidized glutathione [thylakoid Lumen]

8. reduced glutathione transport via diffusion, lumen
   Reduced glutathione [chloroplast] <=> Reduced glutathione [thylakoid Lumen]

9. H2O transport by passive diffusion, Thylakoid Lumen
   H2O [thylakoid Lumen] <=> H2O [chloroplast]
   Genes: Cre12.g549300.t1.2 or Cre17.g711250.t1.2

10. Divalent cation (Mg2+) transport system, thylakoid
   Magnesium [chloroplast] <=> Magnesium [thylakoid Lumen]
   Genes: Cre13.g564650.t1.1

11. NADPH transport  by free diffusion, Thylakoid Lumen
   NADPH [chloroplast] <=> NADPH [thylakoid Lumen]

12. NADP transport  by free diffusion, Thylakoid Lumen
   NADP+ [chloroplast] <=> NADP+ [thylakoid Lumen]

13. O2 transport (diffusion), Thylakoid Lumen
   O2 [chloroplast] <=> O2 [thylakoid Lumen]

14. Isopentenyl diphosphate transport via diffusion, thylakoid lumen
   Phytyl diphosphate [chloroplast] <=> Phytyl diphosphate [thylakoid Lumen]

15. Diphosphate transport via diffusion, thylakoid lumen
   Diphosphate [chloroplast] <=> Diphosphate [thylakoid Lumen]

16. Ascorbate transport, Thylakoid Lumen
   Ascorbate [chloroplast] <=> Ascorbate [thylakoid Lumen]

17. chlorophyllide a transport via ABC system, thylakoid lumen
   Chlorophyllide a [thylakoid Lumen] + ATP [chloroplast] + H2O [chloroplast] => Chlorophyllide a [chloroplast] + ADP [chloroplast] + Phosphate [chloroplast] + H+ [chloroplast]

18. chlorophyllide a transport via ABC system, thylakoid lumen
   Chlorophyllide a [chloroplast] + ATP [chloroplast] + H2O [chloroplast] => Chlorophyllide a [thylakoid Lumen] + ADP [chloroplast] + Phosphate [chloroplast] + H+ [chloroplast]

Genes: Cre12.g549300.t1.2, Cre17.g711250.t1.2, Cre13.g564650.t1.1